metacyc_16_0_correct_with_REVERSE (sthiele/pyasp): vanillin biosynthesis I
Organism: an organism or community that the file does not name
3 reactions.
The model file names no subsystems; reactions are grouped by the subsystem or pathway that their identifiers have in BiGG, VMH, KEGG or MetaCyc, so a group may be only a fragment of its pathway.

reaction | equation | compartment | EC | gene rule | PMID
RXN-8871 | 4-coumarate: C9H7O3 + H2O: H2O -> 4-hydroxybenzaldehyde: C7H6O2 + acetate: C2H3O2 | CCO-CYTOSOL | - | - | -
RXN-8872 | 4-hydroxybenzaldehyde: C7H6O2 + a reduced flavoprotein: + oxygen: O2 -> protocatechualdehyde: C7H6O3 + an oxidized flavoprotein: + H2O: H2O | CCO-CYTOSOL | - | - | -
RXN-8873 | protocatechualdehyde: C7H6O3 + S-adenosyl-L-methionine: C15H23N6O5S -> H+: H + vanillin: C8H8O3 + S-adenosyl-L-homocysteine: C14H20N6O5S | CCO-CYTOSOL | - | - | -